One subsystem of 376_genome (pavan-kumar-s/community_modelling), a genome-scale metabolic model of an organism or community that the file does not name: 4 reactions and 1 gene.

reaction | equation | compartment | EC | gene rule | PMID
3-aminopropanal:NAD+ oxidoreductase | 2 H+ + NADH + beta-Alanine <=> H2O + NAD + 3-Aminopropanal | cytosol | 1.2.1.3, 1.1.1.70 | - | -
putrescine:2-oxoglutarate aminotransferase | 2-Oxoglutarate + Putrescine => L-Glutamate + 4-Aminobutanal | cytosol | 2.6.1.82 | NODE_1_1345627_1344518 | -
4-aminobutanal:NAD+ 1-oxidoreductase | H2O + NAD + 4-Aminobutanal => 2 H+ + NADH + GABA | cytosol | 1.2.1.3, 1.1.1.70 | - | -
rxn05118 | 4-Aminobutanal <=> H2O + 1-Pyrroline | cytosol | 2.6.1.82 | NODE_1_1345627_1344518 | -

Subsystem: putrescine degradation I